Cardiolipin Biosynthesis CL(i-16:0/17:0/18:2(9Z,11Z)/21:0) (SMP0317920)

Organism: Mus musculus
Category: Metabolite Pathway / Metabolic

Description
Cardiolipin (CL) is an important component of the inner mitochondrial membrane where it constitutes about 20% of the total lipid composition. It is essential for the optimal function of numerous enzymes that are involved in mitochondrial energy metabolism (Wikipedia). Cardiolipin biosynthesis occurs mainly in the mitochondria, but there also exists an alternative synthesis route for CDP-diacylglycerol that takes place in the endoplasmic reticulum. This second route may supplement this pathway. All membrane-localized enzymes are coloured dark green in the image. First, dihydroxyacetone phosphate (or glycerone phosphate) from glycolysis is used by the cytosolic enzyme glycerol-3-phosphate dehydrogenase [NAD(+)] to synthesize sn-glycerol 3-phosphate. Second, the mitochondrial outer membrane enzyme glycerol-3-phosphate acyltransferase esterifies an acyl-group to the sn-1 position of sn-glycerol 3-phosphate to form 1-acyl-sn-glycerol 3-phosphate (lysophosphatidic acid or LPA). Third, the enzyme 1-acyl-sn-glycerol-3-phosphate acyltransferase converts LPA into phosphatidic acid (PA or 1,2-diacyl-sn-glycerol 3-phosphate) by esterifying an acyl-group to the sn-2 position of the glycerol backbone. PA is then transferred to the inner mitochondrial membrane to continue cardiolipin synthesis. Fourth, magnesium-dependent phosphatidate cytidylyltransferase catalyzes the conversion of PA into CDP-diacylglycerol. Fifth, CDP-diacylglycerol--glycerol-3-phosphate 3-phosphatidyltransferase synthesizes phosphatidylglycerophosphate (PGP). Sixth, phosphatidylglycerophosphatase and protein-tyrosine phosphatase dephosphorylates PGP to form phosphatidylglycerol (PG). Last, cardiolipin synthase catalyzes the synthesis of cardiolipin by transferring a phosphatidyl group from a second CDP-diacylglycerol to PG. It requires a divalent metal cation cofactor.

Proteins
Glycerol-3-phosphate dehydrogenase [NAD(+)], cytoplasmic (Gpd1, P13707); Glycerol-3-phosphate dehydrogenase [NAD(+)], cytoplasmic (Gpd1, Q5DTS5); 1-Acyl-sn-glycerol-3-phosphate acyltransferase epsilon (Agpat5, Q9D1E8); 1-acyl-sn-glycerol-3-phosphate acyltransferase epsilon (Agpat5, Q8CGN6); Phosphatidate cytidylyltransferase 2 (Cds2, Q99L43); Phosphatidate cytidylyltransferase 2 (Cds2, Q6NSU1); CDP-diacylglycerol--glycerol-3-phosphate 3-phosphatidyltransferase, mitochondrial (Pgs1, Q8BHF7); CDP-diacylglycerol--glycerol-3-phosphate 3-phosphatidyltransferase, mitochondrial (Pgs1, Q8R4R7); Phosphatidylglycerophosphatase and protein-tyrosine phosphatase 1 (Ptpmt1, Q66GT5); Phosphatidylglycerophosphatase and protein-tyrosine phosphatase 1 (Ptpmt1, Q9D622); Glycerol-3-phosphate acyltransferase; Cardiolipin synthase

Genes in the diagram
Gpam, Crls1

Metabolites
Coenzyme A; Cytidine monophosphate; Cytidine triphosphate; Dihydroxyacetone phosphate; Glycerol 3-phosphate; Heptadecanoyl-CoA; Hydrogen Ion; Isohexadecanoyl-CoA; NAD; NADH; PG(16:0/16:0); Phosphate; Pyrophosphate; Water

Reactions among these elements
1. Dihydroxyacetone phosphate + NADH => Glycerol 3-phosphate + NAD; catalyst: Glycerol-3-phosphate dehydrogenase [NAD(+)], cytoplasmic (Gpd1)

References
PMID 3027100, PMID 3755721, PMID 3015943, PMID 1721057, PMID 16682971, PMID 16141072